L-phenylalanine degradation VI (Stickland reaction) in an organism or community that the file does not name
Subsystem of GCA_029023785.1 (dienerlab/2026_strain_course), a genome-scale metabolic model of an organism or community that the file does not name. It holds 18 reactions and 3 genes.

- NAD + PLCT <-> H+ + NADH + Phenylpyruvate in the cytosol. Phenyllactate:NAD+ oxidoreductase (EC 1.1.1.110), encoded by CP118955_1_1477.
- 2-Oxoglutarate + L-Phenylalanine <-> L-Glutamate + Phenylpyruvate in the cytosol. L-Phenylalanine:2-oxoglutarate aminotransferase (EC 2.6.1.1, 2.6.1.57, 2.6.1.27), encoded by CP118955_1_417 or CP118955_1_801.
- 2-Oxoglutarate + L-Aspartate <-> Oxaloacetate + L-Glutamate in the cytosol. L-Aspartate:2-oxoglutarate aminotransferase (EC 2.6.1.1, 2.6.1.57, 2.6.1.27), encoded by CP118955_1_417 or CP118955_1_801.
- 2-Oxoglutarate + L-Tryptophan <-> L-Glutamate + Indolepyruvate in the cytosol. L-Tryptophan:2-oxoglutarate aminotransferase (EC 2.6.1.1, 2.6.1.57, 2.6.1.27), encoded by CP118955_1_417 or CP118955_1_801.
- 2-Oxoglutarate + L-Tyrosine <-> L-Glutamate + p-hydroxyphenylpyruvate in the cytosol. L-Tyrosine:2-oxoglutarate aminotransferase (EC 2.6.1.1, 2.6.1.57, 2.6.1.27), encoded by CP118955_1_417 or CP118955_1_801.
- 2-Oxoglutarate + L-Cysteine <-> L-Glutamate + Mercaptopyruvate in the cytosol. L-Cysteine:2-oxoglutarate aminotransferase (EC 2.6.1.1, 2.6.1.57, 2.6.1.27), encoded by CP118955_1_417 or CP118955_1_801.
- 2-Oxoglutarate + L-Cysteate <-> L-Glutamate + 3-Sulfopyruvate in the cytosol. L-Cysteate:2-oxoglutarate aminotransferase (EC 2.6.1.1, 2.6.1.57, 2.6.1.27), encoded by CP118955_1_417 or CP118955_1_801.
- 2-Oxoglutarate + 3-Sulfinoalanine <-> L-Glutamate + 3-Sulfinopyruvate in the cytosol. 3-Sulfino-L-alanine:2-oxoglutarate aminotransferase (EC 2.6.1.1, 2.6.1.57, 2.6.1.27), encoded by CP118955_1_417 or CP118955_1_801.
- 2-Oxoglutarate + 5-Hydroxy-L-tryptophan <-> L-Glutamate + 5-Hydroxyindolepyruvate in the cytosol. 5-Hydroxy-L-tryptophan:2-oxoglutarate aminotransferase (EC 2.6.1.1, 2.6.1.57, 2.6.1.27), encoded by CP118955_1_417 or CP118955_1_801.
- L-Glutamate + 4-methylthio 2-oxobutyrate <-> L-Methionine + 2-Oxoglutarate in the cytosol. 2-keto-4-methylthiobutyrate transamination (EC 2.6.1.1, 2.6.1.57, 2.6.1.27), encoded by CP118955_1_417 or CP118955_1_801.
- 2-Oxoglutarate + (2S,4R)-2-amino-4-hydroxypentanedioate <-> L-Glutamate + (2R)-2-hydroxy-4-oxopentanedioate in the cytosol. L-erythro-4-Hydroxyglutamate:2-oxoglutarate aminotransferase (EC 2.6.1.1, 2.6.1.57, 2.6.1.27), encoded by CP118955_1_417 or CP118955_1_801.
- NAD + HPL <-> H+ + NADH + p-hydroxyphenylpyruvate in the cytosol. 4-hydroxyphenyllactate:NAD+ oxidoreductase (EC 1.1.1.110), encoded by CP118955_1_1477.
- NAD + (R)-3-(4-Hydroxyphenyl)lactate <-> H+ + NADH + p-hydroxyphenylpyruvate in the cytosol. (R)-3-(4-hydroxyphenyl)lactate:NAD+ 2-oxidoreductase (EC 1.1.1.110), encoded by CP118955_1_1477.
- NADP + HPL <-> H+ + NADPH + p-hydroxyphenylpyruvate in the cytosol. 4-Hydroxyphenyllactate:NADP+ oxidoreductase (EC 1.1.1.110), encoded by CP118955_1_1477.
- NADP + (R)-3-(4-Hydroxyphenyl)lactate <-> H+ + NADPH + p-hydroxyphenylpyruvate in the cytosol. (R)-3-(4-hydroxyphenyl)lactate:NADP+ 2-oxidoreductase (EC 1.1.1.110), encoded by CP118955_1_1477.
- NAD + Indolelactate <-> H+ + NADH + Indolepyruvate in the cytosol. Indolelactate:NAD+ oxidoreductase (EC 1.1.1.110), encoded by CP118955_1_1477.
- Oxaloacetate + Pretyrosine <-> L-Aspartate + Prephenate in the cytosol. L-arogenate:2-oxoglutarate aminotransferase (EC 2.6.1.1, 2.6.1.57, 2.6.1.27), encoded by CP118955_1_417 or CP118955_1_801.
- NADP + PLCT <-> H+ + NADPH + Phenylpyruvate in the cytosol. Phenyllactate:NADP+ oxidoreductase (EC 1.1.1.110), encoded by CP118955_1_1477.